A KEGG organism pathway
Organism: Thermosphaera aggregans (Prokaryotes > Archaea > Thermoproteota > Thermosphaera)
Derived from the reference map by orthology, which does not show that the pathway is active here.

Reactions
2-Hydroxymuconate <=> gamma-Oxalocrotonate (R03966, EC 5.3.2.6). Catalysed by 4-oxalocrotonate tautomerase: Tagg_0582.
2-Hydroxy-5-methyl-cis,cis-muconate <=> 2-Oxo-5-methyl-cis-muconate (R05389, EC 5.3.2.6). Catalysed by 4-oxalocrotonate tautomerase: Tagg_0582.
Phenol => 4-Hydroxybenzoate. 4-Hydroxybenzoate <=> Phenol + CO2 (R01238, EC 4.1.1.61). Catalysed by flavin prenyltransferase: Tagg_1180.
1-Hydroxymethylnaphthalene => 1-Naphthaldehyde. 1-Hydroxymethylnaphthalene + NAD+ <=> 1-Naphthaldehyde + NADH + H+ (R06917, EC 1.1.1.1). Catalysed by alcohol dehydrogenase, propanol-preferring: Tagg_0918.
(2-Naphthyl)methanol => 2-Naphthaldehyde. (2-Naphthyl)methanol + NAD+ <=> 2-Naphthaldehyde + NADH + H+ (R06927, EC 1.1.1.1). Catalysed by alcohol dehydrogenase, propanol-preferring: Tagg_0918.

The pathway described above: Degradation of aromatic compounds - Thermosphaera aggregans
KEGG pathway tag01220
Class: Pathway map

Microorganisms are known to be capable of degrading diverse chemical substances including man-made chemicals in the environment that are mostly aromatic compounds. This diagram illustrates combination patterns of reaction modules for biodegradation of aromatic compounds, consisting of three main types of ring dihydroxylation modules, followed by meta- or ortho-cleavage modules, together with an optional preprocessing module for converting methyl group to carboxyl group on the aromatic ring.
